One subsystem of bin_019 (David-Lee86/min-com-choc), a genome-scale metabolic model of an organism or community that the file does not name: 4 reactions and 3 genes.

reaction | equation | compartment | EC | gene rule | PMID
sn-Glycerol-3-phosphate:NAD+ 2-oxidoreductase | glycerone phosphate + NAD(P)H + H+ -> sn-glycerol 3-phosphate + NAD(P)+ | cytosol | - | bin_019_contig23_25877_26896_- | -
stearoyl-glycerol-3-phosphate O-acyltransferase | an acyl-CoA + sn-glycerol 3-phosphate -> a 2-lysophosphatidate + CoA | cytosol | - | (bin_019_contig20_221982_223022_-) or (bin_019_contig26_28235_30664_-) | -
1-acyl-sn-glycero-3-phosphate acyltransferase | an acyl-CoA + a 2-lysophosphatidate -> a phosphatidate + CoA | cytosol | - | - | -
CDP diglyceride pyrophosphorylase | CTP + a phosphatidate + H+ -> a CDP-diacylglycerol + diphosphate | cytosol | - | - | -

Genes: bin_019_contig20_221982_223022_-, bin_019_contig26_28235_30664_-, bin_019_contig23_25877_26896_-

Subsystem: CDP-diacylglycerol biosynthesis I